Tyrosine metabolism in Legionella pneumophila subsp. pneumophila str. Thunder Bay
Subsystem of 1199191.3 (emmamglass/PATHGENN), a genome-scale metabolic model of Legionella pneumophila subsp. pneumophila str. Thunder Bay. It holds 6 reactions and 9 genes.
The model file names no subsystems; reactions are grouped by the subsystem or pathway that their identifiers have in BiGG, VMH, KEGG or MetaCyc, so a group may be only a fragment of its pathway.
Gene identifiers with a prefix, such as reh:H16_B1699, appear to be sequence matches in KEGG and can belong to other species.

- 3,4-Dihydroxymandelaldehyde + NADH + H+ <=> 3,4-Dihydroxyphenylethyleneglycol + NAD in the cytosol. 3,4-Dihydroxyphenylglycolaldehyde Reductase (EC 1.1.1.1), encoded by reh:H16_B1699 or hya:HY04AAS1_1631 or ret:RHE_CH02884 or lpn:lpg2492 or rpc:RPC_2107.
- Dopamine + H2O + O2 => Protocatechuatealdehyde + NH3 + H2O2 in the cytosol. 4-(2-Aminoethyl)-1,2-benzenediol:oxygen (EC 1.4.3.21, 1.4.3.4, 1.4.3.6), encoded by lpu:LPE509_00105.
- Tyramine + H2O + O2 => 4-Hydroxyphenylacetaldehyde + NH3 + H2O2 in the cytosol. Tyramine:oxygen oxidoreductase(deaminating)(flavin-containing) (EC 1.4.3.21, 1.4.3.4, 1.4.3.6), encoded by lpu:LPE509_00105.
- Homogentisate + O2 => 4-Maleylacetoacetate + H+ in the cytosol. Homogentisate 1,2-dioxygenase (EC 1.13.11.5), encoded by lpn:lpg1285.
- 4-Maleylacetoacetate <=> Fumarylacetoacetate in the cytosol. Maleylacetoacetate Isomerase, Nucleus (EC 5.2.1.2), encoded by lpn:lpg2280.
- Fumarylacetoacetate + H2O => H+ + Fumarate + Acetoacetate in the cytosol. 4-Fumarylacetoacetate fumarylhydrola (EC 3.7.1.2), encoded by lpn:lpg2279.

Genes: reh:H16_B1699, hya:HY04AAS1_1631, ret:RHE_CH02884, lpn:lpg2492, rpc:RPC_2107, lpu:LPE509_00105, lpn:lpg1285, lpn:lpg2279, lpn:lpg2280